A KEGG organism pathway
Organism: Treponema pallidum Fribourg-Blanc (Prokaryotes > Bacteria > Spirochaetota > Treponema)
Projected from a reference pathway through KEGG orthologs, so not all of it need apply to this organism.

[Reaction sequence 1]
(1) L-Glutamate => L-Glutamyl 5-phosphate. ATP + L-Glutamate <=> ADP + L-Glutamyl 5-phosphate (R00239, EC 2.7.2.11). Catalysed by glutamate 5-kinase: proB (TPFB_0351).
(2) L-Glutamyl 5-phosphate => L-Glutamate 5-semialdehyde. L-Glutamate 5-semialdehyde + Orthophosphate + NADP+ <=> L-Glutamyl 5-phosphate + NADPH + H+ (R03313, EC 1.2.1.41). Catalysed by glutamate-5-semialdehyde dehydrogenase: proA (TPFB_0350).
(3) L-Glutamate 5-semialdehyde <=> (S)-1-Pyrroline-5-carboxylate. L-Glutamate 5-semialdehyde <=> (S)-1-Pyrroline-5-carboxylate + H2O (R03314). Non-enzymatic.
(4) (S)-1-Pyrroline-5-carboxylate <=> L-Proline. L-Proline + NADP+ <=> (S)-1-Pyrroline-5-carboxylate + NADPH + H+ (R01251, EC 1.5.1.2). Catalysed by pyrroline-5-carboxylate reductase: proC (TPFB_0797).

[Further reactions]
* (S)-1-Pyrroline-5-carboxylate <=> L-Proline. L-Proline + NAD+ <=> (S)-1-Pyrroline-5-carboxylate + NADH + H+ (R01248, EC 1.5.1.2). Catalysed by pyrroline-5-carboxylate reductase: proC.
* L-1-Pyrroline-3-hydroxy-5-carboxylate => Hydroxyproline. Hydroxyproline + NAD+ <=> L-1-Pyrroline-3-hydroxy-5-carboxylate + NADH + H+ (R03291, EC 1.5.1.2). Catalysed by pyrroline-5-carboxylate reductase: proC.
* L-1-Pyrroline-3-hydroxy-5-carboxylate => Hydroxyproline. Hydroxyproline + NADP+ <=> L-1-Pyrroline-3-hydroxy-5-carboxylate + NADPH + H+ (R03293, EC 1.5.1.2). Catalysed by pyrroline-5-carboxylate reductase: proC.
* L-erythro-4-Hydroxyglutamate => (4R)-4-Hydroxy-2-oxoglutarate. L-erythro-4-Hydroxyglutamate + 2-Oxoglutarate <=> (4R)-4-Hydroxy-2-oxoglutarate + L-Glutamate (R05052, EC 2.6.1.1). Catalysed by aspartate aminotransferase: TPFB_0223.

The pathway described above: Arginine and proline metabolism - Treponema pallidum Fribourg-Blanc
KEGG pathway tpb00330
Class: Metabolism > Amino acid metabolism

[Modules complete in this genome]
* Proline biosynthesis, glutamate => proline (M00015)
